Cardiolipin Biosynthesis CL(a-15:0/18:2(9Z,11Z)/i-21:0/i-22:0) (SMP0702289)

Organism: Rattus norvegicus
Category: Metabolite Pathway / Metabolic
Propagated by homology from SMP0242064

Summary
Cardiolipin (CL) is an important component of the inner mitochondrial membrane where it constitutes about 20% of the total lipid composition. It is essential for the optimal function of numerous enzymes that are involved in mitochondrial energy metabolism (Wikipedia). Cardiolipin biosynthesis occurs mainly in the mitochondria, but there also exists an alternative synthesis route for CDP-diacylglycerol that takes place in the endoplasmic reticulum. This second route may supplement this pathway. All membrane-localized enzymes are coloured dark green in the image. First, dihydroxyacetone phosphate (or glycerone phosphate) from glycolysis is used by the cytosolic enzyme glycerol-3-phosphate dehydrogenase [NAD(+)] to synthesize sn-glycerol 3-phosphate. Second, the mitochondrial outer membrane enzyme glycerol-3-phosphate acyltransferase esterifies an acyl-group to the sn-1 position of sn-glycerol 3-phosphate to form 1-acyl-sn-glycerol 3-phosphate (lysophosphatidic acid or LPA). Third, the enzyme 1-acyl-sn-glycerol-3-phosphate acyltransferase converts LPA into phosphatidic acid (PA or 1,2-diacyl-sn-glycerol 3-phosphate) by esterifying an acyl-group to the sn-2 position of the glycerol backbone. PA is then transferred to the inner mitochondrial membrane to continue cardiolipin synthesis. Fourth, magnesium-dependent phosphatidate cytidylyltransferase catalyzes the conversion of PA into CDP-diacylglycerol. Fifth, CDP-diacylglycerol--glycerol-3-phosphate 3-phosphatidyltransferase synthesizes phosphatidylglycerophosphate (PGP). Sixth, phosphatidylglycerophosphatase and protein-tyrosine phosphatase dephosphorylates PGP to form phosphatidylglycerol (PG). Last, cardiolipin synthase catalyzes the synthesis of cardiolipin by transferring a phosphatidyl group from a second CDP-diacylglycerol to PG. It requires a divalent metal cation cofactor.

References
PMID 15057822, PMID 22673903, PMID 15489334, PMID 15632090